AGORA2 Klebsiella pneumoniae subsp pneumoniae KPNIH11: Geraniol degradation
Organism: Klebsiella pneumoniae subsp pneumoniae KPNIH11
3 reactions and 9 genes.
Reactions are grouped by the subsystem they have in other AGORA2 strains.

1. geranyl-diphosphate diphosphate-lyase [(3R)-linalool-forming]
   Geranyl diphosphate + Water <=> (3R)-Linalool + Diphosphate  (cytoplasm)
   Genes: WP_002898432.1 or KPNIH11_RS20610

2. geranial:NAD+ oxidoreductase
   Water + Nicotinamide adenine dinucleotide + trans-Citral <=> Geranic acid + 2 proton + Nicotinamide adenine dinucleotide - reduced  (cytoplasm)
   Genes: WP_002920570.1 or WP_002913227.1 or KPNIH11_RS18430

3. 3-hydroxy-5-methylhex-4-enoyl-CoA:NAD+ oxidoreductase
   3-Hydroxy-5-methylhex-4-enoyl-CoA + Nicotinamide adenine dinucleotide <=> 5-Methyl-3-oxo-4-hexenoyl-CoA + proton + Nicotinamide adenine dinucleotide - reduced  (cytoplasm)
   Genes: KPNIH11_RS26450 or WP_071526697.1 or KPNIH11_RS06875 or KPNIH11_RS08015